Cardiolipin Biosynthesis CL(a-13:0/i-24:0/a-21:0/i-18:0) (SMP0048883, PW049791)

Organism: Homo sapiens
Category: Disease

Summary:
Cardiolipin (CL) is an important component of the inner mitochondrial membrane where it constitutes about 20% of the total lipid composition. It is essential for the optimal function of numerous enzymes that are involved in mitochondrial energy metabolism. (Wikipedia) Cardiolipin biosynthesis occurs mainly in the mitochondria, but there also exists an alternative synthesis route for CDP-diacylglycerol that takes place in the endoplasmic reticulum. This second route may supplement this pathway. All membrane-localized enzymes are coloured dark green in the image. First, dihydroxyacetone phosphate (or glycerone phosphate) from glycolysis is used by the cytosolic enzyme glycerol-3-phosphate dehydrogenase [NAD(+)] to synthesize sn-glycerol 3-phosphate. Second, the mitochondrial outer membrane enzyme glycerol-3-phosphate acyltransferase esterifies an acyl-group to the sn-1 position of sn-glycerol 3-phosphate to form 1-acyl-sn-glycerol 3-phosphate (lysophosphatidic acid or LPA). Third, the enzyme 1-acyl-sn-glycerol-3-phosphate acyltransferase converts LPA into phosphatidic acid (PA or 1,2-diacyl-sn-glycerol 3-phosphate) by esterifying an acyl-group to the sn-2 position of the glycerol backbone. PA is then transferred to the inner mitochondrial membrane to continue cardiolipin synthesis. Fourth, magnesium-dependent phosphatidate cytidylyltransferase catalyzes the conversion of PA into CDP-diacylglycerol. Fifth, CDP-diacylglycerol--glycerol-3-phosphate 3-phosphatidyltransferase synthesizes phosphatidylglycerophosphate (PGP). Sixth, phosphatidylglycerophosphatase and protein-tyrosine phosphatase dephosphorylates PGP to form phosphatidylglycerol (PG). Last, cardiolipin synthase catalyzes the synthesis of cardiolipin by transferring a phosphatidyl group from a second CDP-diacylglycerol to PG. It requires a divalent metal cation cofactor. Newly synthesized cardiolipins undergo remodeling, a process carried out by the enzyme tafazzin. A mutated tafazzin gene disrupts this post-synthetic remodeling and causes Barth syndrome (BTHS), an X-linked human disease (PMID: 16973164). BTHS patients seem to lack acyl specificity and consequently, many potential cardiolipin species can exist (PMID: 16226238).

Proteins:
Phosphatidate cytidylyltransferase 2 (CDS2, O95674); Cardiolipin synthase (CRLS1, Q9UJA2); CDP-diacylglycerol--glycerol-3-phosphate 3-phosphatidyltransferase, mitochondrial (PGS1, Q32NB8); Glycerol-3-phosphate acyltransferase 1, mitochondrial (GPAM, Q9HCL2); Glycerol-3-phosphate dehydrogenase [NAD(+)], cytoplasmic (GPD1, P21695); Phosphatidylglycerophosphatase and protein-tyrosine phosphatase 1 (PTPMT1, Q8WUK0); 1-acyl-sn-glycerol-3-phosphate acyltransferase epsilon (AGPAT5, Q9NUQ2)

Metabolites:
Anteisotridecanoyl-CoA; CDP-DG(a-13:0/i-24:0); CDP-DG(a-21:0/i-18:0); CL(a-13:0/i-24:0/a-21:0/i-18:0); Coenzyme A; Cytidine monophosphate; Cytidine triphosphate; Dihydroxyacetone phosphate; Glycerol 3-phosphate; Hydrogen Ion; Isotetracosanoyl-CoA; LPA(a-13:0/0:0); NAD; NADH; PA(a-13:0/i-24:0); PG(a-13:0/i-24:0); PGP(a-13:0/i-24:0); Phosphate; Pyrophosphate; Water

Reactions:
1. NADH + Dihydroxyacetone phosphate + Hydrogen Ion => NAD + Glycerol 3-phosphate; enzyme: Glycerol-3-phosphate dehydrogenase [NAD(+)], cytoplasmic (GPD1)
2. Anteisotridecanoyl-CoA + Glycerol 3-phosphate => Coenzyme A + LPA(a-13:0/0:0); enzyme: Glycerol-3-phosphate acyltransferase 1, mitochondrial (GPAM)
3. Isotetracosanoyl-CoA + LPA(a-13:0/0:0) => Coenzyme A + PA(a-13:0/i-24:0); enzyme: 1-acyl-sn-glycerol-3-phosphate acyltransferase epsilon (AGPAT5)
4. PA(a-13:0/i-24:0) + Cytidine triphosphate => CDP-DG(a-13:0/i-24:0) + Pyrophosphate; enzyme: Phosphatidate cytidylyltransferase 2 (CDS2); EC 2.7.7.41
5. CDP-DG(a-13:0/i-24:0) + Glycerol 3-phosphate => Cytidine monophosphate + PGP(a-13:0/i-24:0); enzyme: CDP-diacylglycerol--glycerol-3-phosphate 3-phosphatidyltransferase, mitochondrial (PGS1); EC 2.7.8.5
6. Water + PGP(a-13:0/i-24:0) => PG(a-13:0/i-24:0) + Phosphate; enzyme: Phosphatidylglycerophosphatase and protein-tyrosine phosphatase 1 (PTPMT1)
7. PG(a-13:0/i-24:0) + CDP-DG(a-21:0/i-18:0) => Cytidine monophosphate + CL(a-13:0/i-24:0/a-21:0/i-18:0); enzyme: Cardiolipin synthase (CRLS1)

Linked pathways:
Glycolysis via Dihydroxyacetone phosphate

References:
PMID 16678169, PMID 21173190, PMID 22409430, PMID 18238778, PMID 16460752, PMID 24549054, PMID 7772607, PMID 14702039, PMID 17974005